ModelinRefCondition_sqdg184_6_9_12_15_c (bgoli/cbmpy-dev): Methylglyoxal Metabolism
Organism: an organism or community that the file does not name
3 reactions.
The model file names no subsystems; reactions are grouped by the subsystem or pathway that their identifiers have in BiGG, VMH, KEGG or MetaCyc, so a group may be only a fragment of its pathway.

1. methylglyoxal synthase (MGSA), EC 4.2.3.3
   Dihydroxyacetone phosphate => Phosphate + Methylglyoxal  (cytosol)

2. lactoylglutathione lyase (LGTHL), EC 4.4.1.5
   Reduced glutathione + Methylglyoxal <=> (R)-S-Lactoylglutathione  (cytosol)

3. hydroxyacylglutathione hydrolase (GLYOX), EC 3.1.2.6
   H2O + (R)-S-Lactoylglutathione => H+ + Reduced glutathione + D-Lactate  (cytosol)